iAF1260 (vmspereira/MEWpy): Murein Biosynthesis
Organism: Escherichia coli str. K-12 substr. MG1655
15 reactions and 9 genes.

reaction | equation | compartment | EC | gene rule | PMID
murein polymerizing transglycosylase | 2 Undecaprenyl diphospho N acetylmuramoyl N acetylglucosamine L ala D glu meso 2 6 diaminopimeloyl D ala D ala [cytosol] -> 2 Undecaprenyl diphosphate [cytosol] + 2 H [cytosol] + two linked disacharide pentapeptide murein units uncrosslinked middle of chain [periplasm] | several | - | mrcB or pbpC or mrcA | -
murein polymerizing transglycosylase 2 three linked units | Undecaprenyl diphospho N acetylmuramoyl N acetylglucosamine L ala D glu meso 2 6 diaminopimeloyl D ala D ala [cytosol] + two linked disacharide pentapeptide murein units uncrosslinked middle of chain [periplasm] -> Undecaprenyl diphosphate [cytosol] + H [cytosol] + three linked disacharide pentapeptide murein units uncrosslinked middle of chain [periplasm] | several | - | mrcB or pbpC or mrcA | -
murein crosslinking transpeptidase 1A A2pm D ala p | three linked disacharide pentapeptide murein units uncrosslinked middle of chain -> three disacharide linked murein units pentapeptide crosslinked tetrapeptide A2pm D ala tetrapeptide corsslinked tetrapeptide A2pm D ala middle of chain + 2 D Alanine | periplasm | - | ftsI or mrcB or mrdA or mrcA | -
murein D D carboxypeptidase murein5px4px4p p | three disacharide linked murein units pentapeptide crosslinked tetrapeptide A2pm D ala tetrapeptide corsslinked tetrapeptide A2pm D ala middle of chain + H2O -> D Alanine + three disacharide linked murein units tetrapeptide crosslinked tetrapeptide A2pm D ala tetrapeptide corsslinked tetrapeptide A2pm D ala middle of chain | periplasm | 3.4.16.4 | dacA or dacC or dacD or dacB | -
murein crosslinking transpeptidase 1B A2pm A2pm p | two linked disacharide pentapeptide murein units uncrosslinked middle of chain -> two disacharide linked murein units pentapeptide corsslinked tripeptide A2pm A2pm middle of chain + D Alanyl D alanine | periplasm | - | mrcB or mrcA | -
murein L D carboxypeptidase murein5px3p p | two disacharide linked murein units pentapeptide corsslinked tripeptide A2pm A2pm middle of chain + H2O -> two disacharide linked murein units tripeptide crosslinked tripeptide A2pm A2pm middle of chain + D Alanyl D alanine | periplasm | 3.4.17.13 | - | -
murein crosslinking transpeptidase 1A A2pm D ala p | two linked disacharide pentapeptide murein units uncrosslinked middle of chain -> two disacharide linked murein units pentapeptide crosslinked tetrapeptide A2pm D ala middle of chain + D Alanine | periplasm | - | ftsI or mrcB or mrdA or mrcA | -
murein D D carboxypeptidase murein5px4p p | two disacharide linked murein units pentapeptide crosslinked tetrapeptide A2pm D ala middle of chain + H2O -> two disacharide linked murein units tetrapeptide corsslinked tetrapeptide A2pm D ala middle of chain + D Alanine | periplasm | 3.4.16.4 | dacA or dacC or dacD or dacB | -
murein L D carboxypeptidase murein5px4p p | two disacharide linked murein units pentapeptide crosslinked tetrapeptide A2pm D ala middle of chain + H2O -> two disacharide linked murein units tripeptide crosslinked tetrapeptide A2pm D ala middle of chain + D Alanyl D alanine | periplasm | 3.4.17.13 | - | -
murein D D carboxypeptidase murein5p5p p | two linked disacharide pentapeptide murein units uncrosslinked middle of chain + H2O -> two linked disacharide pentapeptide and tetrapeptide murein units uncrosslinked middle of chain + D Alanine | periplasm | 3.4.16.4 | dacA or dacC or dacD or dacB | -
murein D D carboxypeptidase murein5p4p p | two linked disacharide pentapeptide and tetrapeptide murein units uncrosslinked middle of chain + H2O -> two linked disacharide tetrapeptide murein units uncrosslinked middle of chain + D Alanine | periplasm | 3.4.16.4 | dacA or dacC or dacD or dacB | -
murein L D carboxypeptidase murein4p4p p | two linked disacharide tetrapeptide murein units uncrosslinked middle of chain + H2O -> two linked disacharide tetrapeptide and tripeptide murein units uncrosslinked middle of chain + D Alanine | periplasm | 3.4.17.13 | - | -
murein L D carboxypeptidase murein4p3p p | two linked disacharide tetrapeptide and tripeptide murein units uncrosslinked middle of chain + H2O -> two linked disacharide tripeptide murein units uncrosslinked middle of chain + D Alanine | periplasm | 3.4.17.13 | - | -
murein L D carboxypeptidase murein5p5p p | two linked disacharide pentapeptide murein units uncrosslinked middle of chain + H2O -> two linked disacharide pentapeptide and tripeptide murein units uncrosslinked middle of chain + D Alanyl D alanine | periplasm | 3.4.17.13 | - | -
murein D D carboxypeptidase murein5p3p p | two linked disacharide pentapeptide and tripeptide murein units uncrosslinked middle of chain + H2O -> two linked disacharide tetrapeptide and tripeptide murein units uncrosslinked middle of chain + D Alanine | periplasm | 3.4.16.4 | dacA or dacC or dacD or dacB | -

Genes: dacA, dacC, dacD, dacB, mrcB, pbpC, mrcA, ftsI, mrdA